1234_or_mb1_mdr_rdr_dp_mb2_lib_bz_fix (JorgeAEP/JorgeEspejel_MasterThesis): Membrane bioenergetics
Organism: an organism or community that the file does not name
4 reactions and 4 genes.
The model file names no subsystems; reactions are grouped by the subsystem or pathway that their identifiers have in BiGG, VMH, KEGG or MetaCyc, so a group may be only a fragment of its pathway.

1. Menaquinol oxidase  71 protons (CYTB_B2)
   2 H+ [cytosol] + Menaquinol 7 [cytosol] + 0.5 O2 [cytosol] => H2O [cytosol] + 2 H+ [extracellular space] + Menaquinone 7 [cytosol]
   Genes: ECPGAH_05328

2. Menauinol oxidase  72 protons (CYTB_B3)
   4 H+ [cytosol] + Menaquinol 7 [cytosol] + 0.5 O2 [cytosol] => H2O [cytosol] + 4 H+ [extracellular space] + Menaquinone 7 [cytosol]
   Genes: ECPGAH_03852

3. FMN reductase  NADPH dependent (FMNRy)
   FMN + H+ + Nicotinamide adenine dinucleotide phosphate - reduced => Nicotinamide adenine dinucleotide phosphate + Flavin mononucleotide reduced  (cytosol)

4. Nitrate reductase (NTR3B)
   2 H+ [cytosol] + Menaquinol 7 [cytosol] + Nitrate [cytosol] => H2O [cytosol] + 2 H+ [extracellular space] + Menaquinone 7 [cytosol] + Nitrite [cytosol]
   Genes: ECPGAH_02427 and ECPGAH_04686